AGORA 1.03 Lachnospiraceae bacterium sp. 5_1_63FAA: Thiamine metabolism
Organism: Lachnospiraceae bacterium sp. 5_1_63FAA
8 reactions and 15 genes.

1. 4-amino-5-hydroxymethyl-2-methylpyrimidine synthetase (AHMMPS)
   5-amino-1-(5-phospho-D-ribosyl)imidazole + H2O => 4-Amino-5-hydroxymethyl-2-methylpyrimidine + glycolaldehyde + 0.5 O2 + phosphate  (cytosol)
   Genes: 658089.3.peg.2385

2. hydroxymethylpyrimidine kinase (ATP) (HMPK1), EC 2.7.1.49
   4-Amino-5-hydroxymethyl-2-methylpyrimidine + ATP => 4-Amino-2-methyl-5-phosphomethylpyrimidine + ADP + H+  (cytosol)
   Genes: 658089.3.peg.1513

3. phosphomethylpyrimidine kinase (PMPK), EC 2.7.4.7
   4-Amino-2-methyl-5-phosphomethylpyrimidine + ATP => 2-Methyl-4-amino-5-hydroxymethylpyrimidine diphosphate + ADP  (cytosol)
   Genes: 658089.3.peg.1513

4. thiamine-phosphate diphosphorylase (TMPPP), EC 2.5.1.3
   2-Methyl-4-amino-5-hydroxymethylpyrimidine diphosphate + 4-Methyl-5-(2-phosphoethyl)-thiazole + H+ => Diphosphate + Thiamin monophosphate  (cytosol)
   Genes: 658089.3.peg.55 or 658089.3.peg.903

5. 4-amino-2-methyl-5-phosphomethylpyrimidine synthetase (AMPMS2)
   5-amino-1-(5-phospho-D-ribosyl)imidazole + H2O + NAD+ => 4-Amino-2-methyl-5-phosphomethylpyrimidine + 2 Formate + 3 H+ + NADH  (cytosol)
   Genes: 658089.3.peg.2385

6. hydroxyethylthiazole kinase (HETZK), EC 2.7.1.50
   4-Methyl-5-(2-hydroxyethyl)-thiazole + ATP => 4-Methyl-5-(2-phosphoethyl)-thiazole + ADP + H+  (cytosol)
   Genes: 658089.3.peg.56

7. thiazole phosphate synthesis (THZPSN)
   ATP + L-cysteine + 1-deoxy-D-xylulose 5-phosphate + L-tyrosine => 4-Hydroxy-benzyl alcohol + 4-Methyl-5-(2-phosphoethyl)-thiazole + L-alanine + AMP + CO2 + H2O + H+ + Diphosphate  (cytosol)
   Genes: (658089.3.peg.1313 and 658089.3.peg.1485 and 658089.3.peg.1869 and 658089.3.peg.2399 and 658089.3.peg.346 and 658089.3.peg.787 and 658089.3.peg.934 and 658089.3.peg.935 and 658089.3.peg.936) or (658089.3.peg.1313 and 658089.3.peg.1485 and 658089.3.peg.934 and 658089.3.peg.935 and 658089.3.peg.936) or (658089.3.peg.1313 and 658089.3.peg.1869 and 658089.3.peg.934 and 658089.3.peg.935 and 658089.3.peg.936) or (658089.3.peg.1313 and 658089.3.peg.787 and 658089.3.peg.934 and 658089.3.peg.935 and 658089.3.peg.936)

8. Thiamin Pyrophosphokinase (Ec 2.7.6.2) (TMDPK)
   ATP + Thiamin => AMP + H+ + Thiamine diphosphate  (cytosol)
   Genes: 658089.3.peg.2012